# Chloroalkane and chloroalkene degradation - Klebsiella pneumoniae 30684/NJST258_2
KEGG pathway kps00625
Organism: Klebsiella pneumoniae 30684/NJST258_2 (Prokaryotes > Bacteria > Enterobacteria > Klebsiella)
Projected from a reference pathway through KEGG orthologs, so not all of it need apply to this organism.
Class: Metabolism > Xenobiotics biodegradation and metabolism

Reactions
trans-3-Chloro-2-propene-1-ol => trans-3-Chloroallyl aldehyde. trans-3-Chloro-2-propene-1-ol + NAD+ <=> trans-3-Chloroallyl aldehyde + NADH + H+ (R05233, EC 1.1.1.1). Catalysed by alcohol dehydrogenase: KPNJ2_05347; S-(hydroxymethyl)glutathione dehydrogenase / alcohol dehydrogenase: KPNJ2_02475, KPNJ2_05585; acetaldehyde dehydrogenase / alcohol dehydrogenase: KPNJ2_02208; alcohol dehydrogenase, propanol-preferring: KPNJ2_02581.
cis-3-Chloro-2-propene-1-ol => cis-3-Chloroallyl aldehyde. cis-3-Chloro-2-propene-1-ol + NAD+ <=> cis-3-Chloroallyl aldehyde + NADH + H+ (R05234, EC 1.1.1.1). Catalysed by alcohol dehydrogenase: KPNJ2_05347; S-(hydroxymethyl)glutathione dehydrogenase / alcohol dehydrogenase: KPNJ2_02475, KPNJ2_05585; acetaldehyde dehydrogenase / alcohol dehydrogenase: KPNJ2_02208; alcohol dehydrogenase, propanol-preferring: KPNJ2_02581.
